Lactobacillus kisonensis F0435 (Tjmoutinho/Lactobacillus): Vitamin B6 metabolism
Organism: Lentilactobacillus kisonensis F0435
7 reactions and 7 genes.
The model file names no subsystems; reactions are grouped by the subsystem or pathway that their identifiers have in BiGG, VMH, KEGG or MetaCyc, so a group may be only a fragment of its pathway.

1. D-erythrose 4-phosphate:NAD+ oxidoreductase (rxn01331_c), EC 1.2.1.72
   H2O + NAD + D-Erythrose4-phosphate => NADH + 2 H+ + 4-Phosphoerythronate  (cytosol)
   Genes: 797516_._3_._peg_._103 or 797516_._3_._peg_._704

2. ATP:pyridoxal 5'-phosphotransferase (rxn00124_c), EC 2.7.1.35
   ATP + Pyridoxal <=> ADP + Pyridoxal phosphate + H+  (cytosol)
   Genes: 797516_._3_._peg_._1960 or (797516_._3_._peg_._1172 or 797516_._3_._peg_._2618)

3. O-Phospho-4-hydroxy-L-threonine phospho-lyase (adding water) (rxn03446_c), EC 4.2.3.1
   H2O + 4-(Phosphonooxy)-threonine => Phosphate + 4-Hydroxy-L-threonine  (cytosol)
   Genes: 797516_._3_._peg_._1173

4. ATP:pyridoxine 5'-phosphotransferase (rxn01396_c), EC 2.7.1.-, 2.7.1.35
   ATP + Pyridoxol <=> ADP + H+ + Pyridoxine phosphate  (cytosol)
   Genes: 797516_._3_._peg_._1960 or (797516_._3_._peg_._1172 or 797516_._3_._peg_._2618)

5. ATP:pyridoxal 5'-phosphotransferase (rxn01807_c), EC 2.7.1.35
   ATP + PM <=> ADP + H+ + Pyridoxamine phosphate  (cytosol)
   Genes: 797516_._3_._peg_._1960 or (797516_._3_._peg_._1172 or 797516_._3_._peg_._2618)

6. O-Phospho-4-hydroxy-L-threonine:2-oxoglutarate aminotransferase (rxn03445_c), EC 2.6.1.52
   2-Oxoglutarate + 4-(Phosphonooxy)-threonine <=> L-Glutamate + 2-Oxo-3-hydroxy-4-phosphobutanoate  (cytosol)
   Genes: 797516_._3_._peg_._2151

7. Pyridoxal 5-phosphate synthase (rxn05144_c)
   L-Glutamine + Glyceraldehyde3-phosphate + D-Ribulose5-phosphate => 3 H2O + Phosphate + Pyridoxal phosphate + L-Glutamate + H+  (cytosol)

Genes: 797516_._3_._peg_._103, 797516_._3_._peg_._704, 797516_._3_._peg_._1960, 797516_._3_._peg_._1172, 797516_._3_._peg_._2618, 797516_._3_._peg_._1173, 797516_._3_._peg_._2151